# Nucleotide metabolism - Natronobacterium gregoryi
KEGG pathway nge01232
Organism: Natronobacterium gregoryi (Prokaryotes > Archaea > Methanobacteriota > Natronobacterium)
Genes are placed on KEGG's reference pathway by orthology. The organism may not use every step.
Class: Pathway map

Deoxyribonucleotide biosynthesis, ADP/GDP/CDP/UDP => dATP/dGTP/dCTP/dUTP (module M00053, complete in this genome)
Step 1: ADP => dADP. dADP + Thioredoxin disulfide + H2O <=> Thioredoxin + ADP (R02017, EC 1.17.4.1). Catalysed by ribonucleoside-diphosphate reductase alpha chain: Natgr_3765; ribonucleoside-diphosphate reductase beta chain: Natgr_2172.
Step 2: dADP <=> dATP. ATP + dADP <=> ADP + dATP (R01137, EC 2.7.4.6). Catalysed by nucleoside-diphosphate kinase: Natgr_2582.
Step 3: New starting compound: GDP => dGDP. dGDP + Thioredoxin disulfide + H2O <=> GDP + Thioredoxin (R02019, EC 1.17.4.1). Catalysed by ribonucleoside-diphosphate reductase alpha chain: Natgr_3765; ribonucleoside-diphosphate reductase beta chain: Natgr_2172.
Step 4: dGDP <=> dGTP. ATP + dGDP <=> ADP + dGTP (R01857, EC 2.7.4.6). Catalysed by nucleoside-diphosphate kinase: Natgr_2582.
Step 5: New starting compound: CDP => dCDP. dCDP + Thioredoxin disulfide + H2O <=> Thioredoxin + CDP (R02024, EC 1.17.4.1). Catalysed by ribonucleoside-diphosphate reductase alpha chain: Natgr_3765; ribonucleoside-diphosphate reductase beta chain: Natgr_2172.
Step 6: dCDP <=> dCTP. ATP + dCDP <=> ADP + dCTP (R02326, EC 2.7.4.6). Catalysed by nucleoside-diphosphate kinase: Natgr_2582.
Step 7: New starting compound: UDP <=> dUDP. dUDP + Thioredoxin disulfide + H2O <=> Thioredoxin + UDP (R02018, EC 1.17.4.1). Catalysed by ribonucleoside-diphosphate reductase alpha chain: Natgr_3765; ribonucleoside-diphosphate reductase beta chain: Natgr_2172.
Step 8: dUDP <=> dUTP. ATP + dUDP <=> ADP + dUTP (R02331, EC 2.7.4.6). Catalysed by nucleoside-diphosphate kinase: Natgr_2582.

Pyrimidine deoxyribonucleotide biosynthesis, UDP => dTTP (module M00938, complete in this genome)
Step 1: UDP <=> dUDP. Reaction R02018 (Natgr_3765, Natgr_2172), as in step 7 of module M00053.
Step 2: dUDP <=> dUTP. Reaction R02331 (Natgr_2582), as in step 8 of module M00053.
Step 3: dUTP => dUMP. dUTP + H2O <=> dUMP + Diphosphate (R02100, EC 3.6.1.23). Catalysed by dUTP diphosphatase: Natgr_2366.
Step 4: dUMP => dTMP. dUMP + 5,10-Methylenetetrahydrofolate <=> Dihydrofolate + dTMP (R02101, EC 2.1.1.45). Catalysed by thymidylate synthase: Natgr_3361.
Step 5: dTMP => dTDP. ATP + dTMP <=> ADP + dTDP (R02094, EC 2.7.4.9). Catalysed by dTMP kinase: Natgr_2678.
Step 6: dTDP <=> dTTP. ATP + dTDP <=> ADP + dTTP (R02093, EC 2.7.4.6). Catalysed by nucleoside-diphosphate kinase: Natgr_2582.

Pyrimidine ribonucleotide biosynthesis, UMP => UDP/UTP,CDP/CTP (module M00052, complete in this genome)
Step 1: UMP <=> UDP. ATP + UMP <=> ADP + UDP (R00158, EC 2.7.4.22). Catalysed by uridylate kinase: Natgr_2417.
Step 2: UDP <=> UTP. ATP + UDP <=> ADP + UTP (R00156, EC 2.7.4.6). Catalysed by nucleoside-diphosphate kinase: Natgr_2582.
Step 3: UTP => CTP. ATP + UTP + Ammonia <=> ADP + Orthophosphate + CTP (R00571, EC 6.3.4.2). Catalysed by CTP synthase: Natgr_1008. Alternatively: ATP + UTP + L-Glutamine + H2O <=> ADP + Orthophosphate + CTP + L-Glutamate (R00573, EC 6.3.4.2). Catalysed by CTP synthase: Natgr_1008.
Step 4: CTP <=> CDP. ATP + CDP <=> ADP + CTP (R00570, EC 2.7.4.6). Catalysed by nucleoside-diphosphate kinase: Natgr_2582.

Adenine ribonucleotide biosynthesis, IMP => ADP,ATP (module M00049, complete in this genome)
Step 1: IMP => N6-(1,2-Dicarboxyethyl)-AMP. GTP + IMP + L-Aspartate <=> GDP + Orthophosphate + N6-(1,2-Dicarboxyethyl)-AMP (R01135, EC 6.3.4.4). Catalysed by adenylosuccinate synthase: Natgr_0850.
Step 2: N6-(1,2-Dicarboxyethyl)-AMP => AMP. N6-(1,2-Dicarboxyethyl)-AMP <=> Fumarate + AMP (R01083, EC 4.3.2.2). Catalysed by adenylosuccinate lyase: Natgr_0993.
Step 3: AMP <=> ADP. ATP + AMP <=> 2 ADP (R00127, EC 2.7.4.3). Catalysed by adenylate kinase: Natgr_0140; adenylate kinase: Natgr_3599.
Step 4: ADP <=> ATP. ATP + NDP <=> ADP + Nucleoside triphosphate (R00331, EC 2.7.4.6). Catalysed by nucleoside-diphosphate kinase: Natgr_2582.

Guanine ribonucleotide biosynthesis, IMP => GDP,GTP (module M00050, partly present)
Step 1: IMP => Xanthosine 5'-phosphate. IMP + NAD+ + H2O <=> Xanthosine 5'-phosphate + NADH + H+ (R01130, EC 1.1.1.205). Catalysed by IMP dehydrogenase: Natgr_2810, Natgr_3267.
Step 2: Xanthosine 5'-phosphate => GMP. ATP + Xanthosine 5'-phosphate + Ammonia <=> AMP + Diphosphate + GMP (R01230, EC 6.3.5.2). Catalysed by GMP synthase (glutamine-hydrolysing): Natgr_1629. Alternatively: ATP + Xanthosine 5'-phosphate + L-Glutamine + H2O <=> AMP + Diphosphate + GMP + L-Glutamate (R01231, EC 6.3.5.2). Catalysed by GMP synthase (glutamine-hydrolysing): Natgr_1629.
Step 3: GMP <=> GDP. Reaction R00332. No gene is listed for this step.
Step 4: GDP <=> GTP. ATP + GDP <=> ADP + GTP (R00330, EC 2.7.4.6). Catalysed by nucleoside-diphosphate kinase: Natgr_2582.

Further reactions
* IMP => Inosine. IMP + H2O <=> Inosine + Orthophosphate (R01126, EC 3.1.3.5). Catalysed by 5'/3'-nucleotidase: Natgr_0229, Natgr_0839.
* AMP => Adenosine. AMP + H2O <=> Adenosine + Orthophosphate (R00183, EC 3.1.3.5). Catalysed by 5'/3'-nucleotidase: Natgr_0229, Natgr_0839.
* GMP => Guanosine. GMP + H2O <=> Guanosine + Orthophosphate (R01227, EC 3.1.3.5). Catalysed by 5'/3'-nucleotidase: Natgr_0229, Natgr_0839.
* Guanosine <=> Guanine. Guanosine + Orthophosphate <=> Guanine + alpha-D-Ribose 1-phosphate (R02147, EC 2.4.2.15). Catalysed by guanosine phosphorylase: Natgr_1137.
* Adenine <=> AMP. AMP + Diphosphate <=> Adenine + 5-Phospho-alpha-D-ribose 1-diphosphate (R00190, EC 2.4.2.7). Catalysed by adenine phosphoribosyltransferase: Natgr_0812.
* dGMP => Deoxyguanosine. dGMP + H2O <=> Deoxyguanosine + Orthophosphate (R01968, EC 3.1.3.5). Catalysed by 5'/3'-nucleotidase: Natgr_0229, Natgr_0839.
* Uracil => UMP. UMP + Diphosphate <=> Uracil + 5-Phospho-alpha-D-ribose 1-diphosphate (R00966, EC 2.4.2.9). Catalysed by uracil phosphoribosyltransferase: Natgr_1413.
* UMP => Uridine. UMP + H2O <=> Uridine + Orthophosphate (R00963, EC 3.1.3.5). Catalysed by 5'/3'-nucleotidase: Natgr_0229, Natgr_0839.
* Uridine => UMP. ATP + Uridine <=> ADP + UMP (R00964, EC 2.7.1.48). Catalysed by uridine kinase: Natgr_2806.
* Uridine => UMP. GTP + Uridine <=> GDP + UMP (R00968, EC 2.7.1.48). Catalysed by uridine kinase: Natgr_2806.
* Uridine <=> Uracil. Uridine + Orthophosphate <=> Uracil + alpha-D-Ribose 1-phosphate (R01876, EC 2.4.2.3). Catalysed by uridine phosphorylase: Natgr_0363.
* CMP => Cytidine. CMP + H2O <=> Cytidine + Orthophosphate (R00511, EC 3.1.3.5). Catalysed by 5'/3'-nucleotidase: Natgr_0229, Natgr_0839.
* Cytidine => CMP. ATP + Cytidine <=> ADP + CMP (R00513, EC 2.7.1.48). Catalysed by uridine kinase: Natgr_2806.
* CMP <=> CDP. ATP + CMP <=> ADP + CDP (R00512, EC 2.7.4.25). Catalysed by CMP/dCMP kinase: Natgr_0144, Natgr_3266.
* Cytidine => CMP. GTP + Cytidine <=> GDP + CMP (R00517, EC 2.7.1.48). Catalysed by uridine kinase: Natgr_2806.
* Cytidine => Uridine. Cytidine + H2O <=> Uridine + Ammonia (R01878, EC 3.5.4.5). Catalysed by cytidine deaminase: Natgr_0365.
* dUMP => dUDP. ATP + dUMP <=> ADP + dUDP (R02098, EC 2.7.4.9). Catalysed by dTMP kinase: Natgr_2678.
* dUMP => Deoxyuridine. dUMP + H2O <=> Deoxyuridine + Orthophosphate (R02102, EC 3.1.3.5). Catalysed by 5'/3'-nucleotidase: Natgr_0229, Natgr_0839.
* dCMP => Deoxycytidine. dCMP + H2O <=> Deoxycytidine + Orthophosphate (R01664, EC 3.1.3.5). Catalysed by 5'/3'-nucleotidase: Natgr_0229, Natgr_0839.
* dCMP <=> dCDP. ATP + dCMP <=> ADP + dCDP (R01665, EC 2.7.4.25). Catalysed by CMP/dCMP kinase: Natgr_0144, Natgr_3266.
* Deoxycytidine => Deoxyuridine. Deoxycytidine + H2O <=> Deoxyuridine + Ammonia (R02485, EC 3.5.4.5). Catalysed by cytidine deaminase: Natgr_0365.
* dCTP => dUTP. dCTP + H2O <=> dUTP + Ammonia (R02325, EC 3.5.4.13). Catalysed by dCTP deaminase: Natgr_0935.
* dTMP => Thymidine. dTMP + H2O <=> Thymidine + Orthophosphate (R01569, EC 3.1.3.5). Catalysed by 5'/3'-nucleotidase: Natgr_0229, Natgr_0839.
* Xanthosine 5'-phosphate => Xanthosine. Xanthosine 5'-phosphate + H2O <=> Xanthosine + Orthophosphate (R02719, EC 3.1.3.5). Catalysed by 5'/3'-nucleotidase: Natgr_0229, Natgr_0839.
* XTP => Xanthosine 5'-phosphate. XTP + H2O <=> Xanthosine 5'-phosphate + Diphosphate (R02720, EC 3.6.1.66). Catalysed by XTP/dITP diphosphohydrolase: Natgr_2378.
* dIDP <=> dITP. ATP + dIDP <=> ADP + dITP (R03530, EC 2.7.4.6). Catalysed by nucleoside-diphosphate kinase: Natgr_2582.
* dITP => 2'-Deoxyinosine 5'-phosphate. dITP + H2O <=> 2'-Deoxyinosine 5'-phosphate + Diphosphate (R03531, EC 3.6.1.66). Catalysed by XTP/dITP diphosphohydrolase: Natgr_2378.
* 2'-Deoxyinosine 5'-phosphate => Deoxyinosine. 2'-Deoxyinosine 5'-phosphate + H2O <=> Deoxyinosine + Orthophosphate (R12958, EC 3.1.3.5). Catalysed by 5'/3'-nucleotidase: Natgr_0229, Natgr_0839.
* XTP => XDP. XTP + H2O <=> XDP + Orthophosphate (R12589, EC 3.6.1.73). Catalysed by inosine/xanthosine triphosphatase: Natgr_1037.
* ITP => IDP. ITP + H2O <=> IDP + Orthophosphate (R00719, EC 3.6.1.73). Catalysed by inosine/xanthosine triphosphatase: Natgr_1037.
* IDP <=> ITP. ATP + IDP <=> ADP + ITP (R00722, EC 2.7.4.6). Catalysed by nucleoside-diphosphate kinase: Natgr_2582.
* dAMP <=> dADP. ATP + dAMP <=> ADP + dADP (R01547, EC 2.7.4.3). Catalysed by adenylate kinase: Natgr_0140; adenylate kinase: Natgr_3599.
* dAMP => Deoxyadenosine. dAMP + H2O <=> Deoxyadenosine + Orthophosphate (R02088, EC 3.1.3.5). Catalysed by 5'/3'-nucleotidase: Natgr_0229, Natgr_0839.

Modules complete in this genome
* Adenine ribonucleotide biosynthesis, IMP => ADP,ATP (M00049)
* Pyrimidine ribonucleotide biosynthesis, UMP => UDP/UTP,CDP/CTP (M00052)
* Deoxyribonucleotide biosynthesis, ADP/GDP/CDP/UDP => dATP/dGTP/dCTP/dUTP (M00053)
* Pyrimidine deoxyribonucleotide biosynthesis, UDP => dTTP (M00938)
